One subsystem of 699037.5.PATRIC.KEGGprot.bhi (csbl/cdifficile_diet_interactions), a genome-scale metabolic model of an organism or community that the file does not name: 15 reactions and 32 genes.
The model file names no subsystems; reactions are grouped by the subsystem or pathway that their identifiers have in BiGG, VMH, KEGG or MetaCyc, so a group may be only a fragment of its pathway.
Gene identifiers with a prefix, such as afg:AFULGI_00004370, appear to be sequence matches in KEGG and can belong to other species.

1. rxn07849, EC 1.2.99.5
   Formylmethanofuran + H2O <=> Methanofuran + Formate  (cytosol)
   Genes: afg:AFULGI_00004370 or pdc:CDIF630_00293 or dfl:DFE_1350

2. Formate dehydrogenase (NADP+), EC 1.17.1.10, 1.2.1.43
   NADP + Formate => NADPH + CO2  (cytosol)
   Genes: chy:CHY_0733 or psel:GM415_12865

3. carbon-monoxide,water:ferredoxin oxidoreductase, EC 1.2.7.4
   CO2 + 3 H+ + Reducedferredoxin <=> H2O + CO + Oxidizedferredoxin  (cytosol)
   Genes: cdc:CD196_0661 or cdf:CD630_01750 or cdf:CD630_01740 or tfr:BR63_06570 or twi:Thewi_0374 or dhy:DESAM_22496

4. Carbon Monoxide Dehydrogenase/Acetyl-Coa Synthase (Codh/Acs), EC 1.2.7.4, 1.2.99.2, 2.1.1.-
   CO + 5-Methyl-H4MPT + CoA => H4MPT + Acetyl-CoA + H+  (cytosol)
   Genes: cdf:CD630_07260 or cdf:CD630_07250

5. 5,10-methylenetetrahydromethanopterin:glycine hydroxymethyltransferase, EC 2.1.2.-, 2.1.2.1
   L-Serine + H4MPT <=> 5,10-Methylenetetrahydromethanopterin + H2O + Glycine  (cytosol)
   Genes: cdf:CD630_27260 or cdf:CD630_28340

6. Fructose-Bisphosphate Aldolase, Putative, EC 4.1.2.13
   Glycerone-phosphate + Glyceraldehyde3-phosphate <=> D-fructose-1,6-bisphosphate  (cytosol)
   Genes: cdf:CD630_31350 or cdc:CD196_0388

7. Phosphofructokinase, EC 2.7.1.11
   ATP + D-fructose-6-phosphate <=> ADP + H+ + D-fructose-1,6-bisphosphate  (cytosol)
   Genes: pdc:CDIF630_03359 or cdf:CD630_33950 or cdf:CD630_31100

8. Fructose-1,6-Bisphosphatase, Putative / D-Fructose-1,6-Bisphosphate 1-Phosphohydrolase, Putative / Fbpase, Putative, EC 3.1.3.11
   H2O + D-fructose-1,6-bisphosphate <=> Phosphate + D-fructose-6-phosphate  (cytosol)
   Genes: cdf:CD630_11910

9. D-Arabino-Hex-3-Ulose-6-Phosphate Isomerase, EC 5.3.1.27
   D-arabino-6-Phospho-hex-3-ulose <=> D-fructose-6-phosphate  (cytosol)
   Genes: exm:U719_13050 or ast:Asulf_00165 or mfv:Mfer_1158 or mthr:MSTHT_0838

10. Coenzyme B:coenzyme M:methanophenazine oxidoreductase, EC 1.8.98.1
   CoM-S-S-CoB + Dihydromethanophenazine <=> HTP + Methanophenazine + CoM  (cytosol)
   Genes: mhaz:BHR79_08975

11. dimethylamine:5-hydroxybenzimidazolylcobamide Co-methyltransferase, EC 2.1.1.249
   (CH3)2NH + CoM <=> Methanamine + Methyl CoM  (cytosol)
   Genes: psor:RSJ16_09065

12. Methylamine:L-glutamate N-methyltransferase, EC 2.1.1.21
   L-Glutamate + Methanamine <=> N-Methyl-L-glutamate + NH3  (cytosol)
   Genes: pdc:CDIF630_00947

13. (2S)-Lactyl-2-Diphospho-5'-Guanosine:7,8-Didemethyl-8-Hydroxy-5-Deazariboflavin Lactylphosphotransferase, EC 2.7.8.28
   7,8-didemethyl-8-hydroxy-5-deazariboflavin + lactyl-(2)-diphospho-(5')-guanosine => 10-[(2S,3S,4R)-5-{[(1S)-1-carboxylatoethyl phosphonato]oxy}-2,3,4-trihydroxypentyl]-8-hydroxy- 2,4-dioxo-2H,3H,4H,10H-pyrimido[4,5-b]quinolin-3-ide + H+ + GMP  (cytosol)
   Genes: mfv:Mfer_0319

14. L-glutamate:coenzyme F420-0 ligase (GDP-forming), EC 6.3.2.31
   10-[(2S,3S,4R)-5-{[(1S)-1-carboxylatoethyl phosphonato]oxy}-2,3,4-trihydroxypentyl]-8-hydroxy- 2,4-dioxo-2H,3H,4H,10H-pyrimido[4,5-b]quinolin-3-ide + L-Glutamate + GTP => Coenzyme F420-1 + Phosphate + GDP + H+  (cytosol)
   Genes: kbs:EPA93_18905 or rxy:Rxyl_0973 or mst:Msp_1402

15. L-glutamate:coenzyme F420-1 ligase (GDP-forming), EC 6.3.2.34
   Coenzyme F420-1 + L-Glutamate + GTP => Coenzyme F420 + Phosphate + GDP + H+  (cytosol)
   Genes: kbs:EPA93_18905 or rxy:Rxyl_0973 or mst:Msp_1402

Genes: psor:RSJ16_09065, chy:CHY_0733, psel:GM415_12865, afg:AFULGI_00004370, pdc:CDIF630_00293, dfl:DFE_1350, cdf:CD630_07260, cdf:CD630_07250, kbs:EPA93_18905, rxy:Rxyl_0973, mst:Msp_1402, cdc:CD196_0661, cdf:CD630_01750, cdf:CD630_01740, tfr:BR63_06570, twi:Thewi_0374, dhy:DESAM_22496, cdf:CD630_31350, cdc:CD196_0388, pdc:CDIF630_03359, cdf:CD630_33950, cdf:CD630_31100, mhaz:BHR79_08975, exm:U719_13050, ast:Asulf_00165, mfv:Mfer_1158, mthr:MSTHT_0838, mfv:Mfer_0319, pdc:CDIF630_00947, cdf:CD630_27260, cdf:CD630_28340, cdf:CD630_11910

Subsystem: Methane metabolism